One subsystem of 790_or_mb1_mdr_rdr_dp_mb2_lib_bz_fix (JorgeAEP/JorgeEspejel_MasterThesis), a genome-scale metabolic model of an organism or community that the file does not name: 11 reactions and 5 genes.
The model file names no subsystems; reactions are grouped by the subsystem or pathway that their identifiers have in BiGG, VMH, KEGG or MetaCyc, so a group may be only a fragment of its pathway.

1. 3-deoxy -D-manno-octulosonic -acid 8-phosphate synthase, EC 2.5.1.55
   D-Arabinose 5-phosphate + H2O + Phosphoenolpyruvate → 3-Deoxy-D-manno-octulosonate 8-phosphate + Phosphate  (cytosol)
   Genes: COMOFD_00515

2. 3-deoxy-manno-octulosonate-8-phosphatase, EC 3.1.3.45
   H2O + 3-Deoxy-D-manno-octulosonate 8-phosphate → 3-Deoxy-D-manno-2-octulosonate + Phosphate  (cytosol)
   Genes: COMOFD_00178

3. 3-deoxy-manno-octulosonate cytidylyltransferase, EC 2.7.7.38
   CTP + 3-Deoxy-D-manno-2-octulosonate → CMP-3-deoxy-D-manno-octulosonate + Diphosphate  (cytosol)
   Genes: COMOFD_04073

4. 3-deoxy-D-manno-octulosonic acid transferase, EC 2.4.99.12
   CMP-3-deoxy-D-manno-octulosonate + 2,3,2'3'-Tetrakis(beta-hydroxymyristoyl)-D-glucosaminyl-1,6-beta-D-glucosamine 1,4'-bisphosphate → CMP + H+ + KDO-lipid IV(A)  (cytosol)

5. 3-deoxy-D-manno-octulosonic acid transferase, EC 2.4.99.13
   CMP-3-deoxy-D-manno-octulosonate + KDO-lipid IV(A) → CMP + H+ + KDO(2)-lipid IV(A)  (cytosol)

6. UDP-N-acetylglucosamine acyltransferase, EC 2.3.1.129
   (R)-3-Hydroxytetradecanoyl-[acyl-carrier protein] + UDP-N-acetyl-D-glucosamine ⇌ Acyl carrier protein + UDP-3-O-(3-hydroxytetradecanoyl)-N-acetylglucosamine  (cytosol)
   Genes: COMOFD_04056

7. UDP-3-O-acetylglucosamine deacetylase, EC 3.5.1.108
   H2O + UDP-3-O-(3-hydroxytetradecanoyl)-N-acetylglucosamine → Acetate + UDP-3-O-(3-hydroxytetradecanoyl)-D-glucosamine  (cytosol)

8. UDP-3-O-(3-hydroxymyristoyl)glucosamine acyltransferase, EC 2.3.1.191
   (R)-3-Hydroxytetradecanoyl-[acyl-carrier protein] + UDP-3-O-(3-hydroxytetradecanoyl)-D-glucosamine → Acyl carrier protein + H+ + UDP-2,3-bis(3-hydroxytetradecanoyl)glucosamine  (cytosol)

9. Lipid A disaccaride synthase, EC 2.4.1.182
   2,3-Bis(3-hydroxytetradecanoyl)-beta-D-glucosaminyl 1-phosphate + UDP-2,3-bis(3-hydroxytetradecanoyl)glucosamine → H+ + Lipid A Disaccharide + UDP  (cytosol)

10. Tetraacyldisaccharide 4'kinase, EC 2.7.1.130
   ATP + Lipid A Disaccharide → ADP + H+ + 2,3,2'3'-Tetrakis(beta-hydroxymyristoyl)-D-glucosaminyl-1,6-beta-D-glucosamine 1,4'-bisphosphate  (cytosol)

11. UDP-sugar hydrolase, EC 3.6.1.54
   H2O + UDP-2,3-bis(3-hydroxytetradecanoyl)glucosamine → 2 H+ + 2,3-Bis(3-hydroxytetradecanoyl)-beta-D-glucosaminyl 1-phosphate + UMP  (cytosol)
   Genes: COMOFD_00864

Genes: COMOFD_04073, COMOFD_00178, COMOFD_00515, COMOFD_04056, COMOFD_00864

Subsystem: Lipopolysaccharide Biosynthesis / Recycling